Reactions with no subsystem in an organism or community that the file does not name (part 2 of 2)
Subsystem of bin_7_acI-B2_SEED_model (celawson87/reverseEcology), a genome-scale metabolic model of an organism or community that the file does not name. It holds 175 reactions and 158 genes.

- Glycerol-3-phosphate + CDP-1,2-dihexadecanoylglycerol <-> Phosphatidylglycerophosphate dihexadecanoyl + CMP in the cytosol_0. Phosphatidylglycerol synthase (n-C16:0) (EC 2.7.8.5), encoded by kb|g.261695.CDS.1649 or kb|g.261695.CDS.1363 or kb|g.261695.CDS.1899.
- Isohexadecanoyllipoteichoic acid (n=24), linked, unsubstituted + 24 UDP-N-acetylglucosamine <-> 24 UDP + Isohexadecanoyllipoteichoic acid (n=24), linked, N-acetyl-D-glucosamine in the cytosol_0. isohexadecanoyl-lipoteichoic acid synthesis (n=24), linked, N-acetylglucosamine substituted (EC 2.7.8.-), encoded by kb|g.261695.CDS.480 or kb|g.261695.CDS.819 or kb|g.261695.CDS.1029.
- Stearoyllipoteichoic acid (n=24), linked, unsubstituted + 24 UDP-N-acetylglucosamine <-> 24 UDP + Stearoyllipoteichoic acid (n=24), linked, N-acetyl-D-glucosamine in the cytosol_0. stearoyl-lipoteichoic acid synthesis (n=24), linked, N-acetylglucosamine substituted (EC 2.7.8.-), encoded by kb|g.261695.CDS.480 or kb|g.261695.CDS.819 or kb|g.261695.CDS.1029.
- 7-methyl-trans-oct-2-enoyl-ACP + H+ + NADH -> NAD + 7-methyl-octanoyl-ACP in the cytosol_0. 7-methyl-trans-oct-2-enoyl-ACP:NAD+ oxidoreductase (A-specific) (EC 1.3.1.0), encoded by kb|g.261695.CDS.1619.
- H+ + Malonyl-acyl-carrierprotein- + 7-methyl-octanoyl-ACP -> 9-methyl-3-oxo-decanoyl-ACP + ACP + CO2 in the cytosol_0. 7-methyl-octanoyl-ACP:malonyl-[acyl-carrier-protein] C-acyltransferase (decarboxylating) (EC 2.3.1.0), encoded by kb|g.261695.CDS.1785 and unknown gene.
- 9-methyl-3-oxo-decanoyl-ACP + H+ + NADPH <-> NADP + 9-methyl-3-hydroxy-decanoyl-ACP in the cytosol_0. 9-methyl-3-oxo-decanoyl-ACP:NADP+ oxidoreductase (EC 1.1.1.0), encoded by kb|g.261695.CDS.1681 or kb|g.261695.CDS.1618 or kb|g.261695.CDS.390 or kb|g.261695.CDS.482 or kb|g.261695.CDS.1028.
- fa4coa + 1-anteisopentadecanoyl-sn-glycerol 3-phosphate -> 1,2-dianteisopentadecanoyl-sn-glycerol 3-phosphate + CoA in the cytosol_0. anteisopentadecanoyl-1-acylglycerol-3-phosphate O-acyltransferase (EC 2.3.1.51), encoded by kb|g.261695.CDS.301 or kb|g.261695.CDS.359 or kb|g.261695.CDS.1929.
- 1,2-dianteisopentadecanoyl-sn-glycerol 3-phosphate + CTP <-> PPi + CDP-1,2-dianteisopentadecanoylglycerol in the cytosol_0. anteisopentadecanoyl-phosphatidate cytidylyltransferase (EC 2.7.7.41), encoded by kb|g.261695.CDS.397.
- Glycerol-3-phosphate + CDP-1,2-dianteisopentadecanoylglycerol <-> Dianteisopentadecanoylphosphatidylglycerophosphate + CMP in the cytosol_0. anteisopentadecanoyl-CDPdiacylglycerol:sn-glycerol-3-phosphate 3-phosphatidyltransferase (EC 2.7.8.5), encoded by kb|g.261695.CDS.1649 or kb|g.261695.CDS.1363 or kb|g.261695.CDS.1899.
- H+ + NADH + 15-methyl-trans-hexa-dec-2-enoyl-ACP -> NAD + 15-methyl-hexa-decanoyl-ACP in the cytosol_0. 15-methyl-trans-hexa-dec-2-enoyl-ACP:NAD+ oxidoreductase (A-specific) (EC 1.3.1.0), encoded by kb|g.261695.CDS.1619.
- Dihydrolipoamide + NAD <-> Lipoamide + H+ + NADH in the cytosol_0. Dihydrolipoamide:NAD+ oxidoreductase (EC 1.8.1.4), encoded by kb|g.261695.CDS.1275.
- H+ + 4-methyl-trans-hex-2-enoyl-ACP + NADH -> NAD + 4-methyl-hexanoyl-ACP in the cytosol_0. 4-methyl-trans-hex-2-enoyl-ACP:NAD+ oxidoreductase (A-specific) (EC 1.3.1.0), encoded by kb|g.261695.CDS.1619.
- H+ + Malonyl-acyl-carrierprotein- + 4-methyl-hexanoyl-ACP -> ACP + CO2 + 6-methyl-3-oxo-octanoyl-ACP in the cytosol_0. 4-methyl-hexanoyl-ACP:malonyl-[acyl-carrier-protein] C-acyltransferase (decarboxylating) (EC 2.3.1.0), encoded by kb|g.261695.CDS.1785 and unknown gene.
- H+ + 6-methyl-3-oxo-octanoyl-ACP + NADPH <-> 6-methyl-3-hydroxy-octanoyl-ACP + NADP in the cytosol_0. 6-methyl-3-oxo-octanoyl-ACP:NADP+ oxidoreductase (EC 1.1.1.0), encoded by kb|g.261695.CDS.1681 or kb|g.261695.CDS.1618 or kb|g.261695.CDS.390 or kb|g.261695.CDS.482 or kb|g.261695.CDS.1028.
- -> RNA transcription in the cytosol_0. RNA transcription, encoded by unknown gene and kb|g.261695.CDS.1482 and kb|g.261695.CDS.589 and unknown gene and kb|g.261695.CDS.616 and unknown genes and kb|g.261695.CDS.1396 and (kb|g.261695.CDS.1220 or kb|g.261695.CDS.1537 or kb|g.261695.CDS.1868) and unknown gene and kb|g.261695.CDS.1383 and kb|g.261695.CDS.1536 and unknown gene.
- 1-hexadecanoyl-sn-glycerol 3-phosphate + Palmitoyl-ACP -> ACP + 1,2-dihexadecanoyl-sn-glycerol 3-phosphate in the cytosol_0. 1-hexadecanoyl-sn-glycerol 3-phosphate O-acyltransferase (n-C16:0) (EC 2.3.1.51), encoded by kb|g.261695.CDS.301 or kb|g.261695.CDS.359 or kb|g.261695.CDS.1929.
- H+ + NADH + 12-methyl-trans-tridec-2-enoyl-ACP -> 12-methyl-tridecanoyl-ACP + NAD in the cytosol_0. 12-methyl-trans-tridec-2-enoyl-ACP:NAD+ oxidoreductase (A-specific) (EC 1.3.1.0), encoded by kb|g.261695.CDS.1619.
- H+ + 12-methyl-tridecanoyl-ACP + Malonyl-acyl-carrierprotein- -> ACP + CO2 + 14-methyl-3-oxo-pentadecanoyl-ACP in the cytosol_0. 12-methyl-tridecanoyl-ACP:malonyl-[acyl-carrier-protein] C-acyltransferase (decarboxylating) (EC 2.3.1.0), encoded by kb|g.261695.CDS.1785 and unknown gene.
- H+ + 14-methyl-3-oxo-pentadecanoyl-ACP + NADPH <-> NADP + 14-methyl-3-hydroxy-pentadecanoyl-ACP in the cytosol_0. 14-methyl-3-oxo-pentadecanoyl-ACP:NADP+ oxidoreductase (EC 1.1.1.0), encoded by kb|g.261695.CDS.1681 or kb|g.261695.CDS.1618 or kb|g.261695.CDS.390 or kb|g.261695.CDS.482 or kb|g.261695.CDS.1028.
- Citrate <-> Isocitrate in the cytosol_0. citrate hydro-lyase (EC 4.2.1.3), encoded by unknown genes and (kb|g.261695.CDS.229 or kb|g.261695.CDS.1407 or kb|g.261695.CDS.346 or kb|g.261695.CDS.75).
- H+ + NADH + 9-methyl-trans-dec-2-enoyl-ACP -> 9-methyl-decanoyl-ACP + NAD in the cytosol_0. 9-methyl-trans-dec-2-enoyl-ACP:NAD+ oxidoreductase (A-specific) (EC 1.3.1.0), encoded by kb|g.261695.CDS.1619.
- 9-methyl-decanoyl-ACP + H+ + Malonyl-acyl-carrierprotein- -> ACP + CO2 + 11-methyl-3-oxo-dodecanoyl-ACP in the cytosol_0. 9-methyl-decanoyl-ACP:malonyl-[acyl-carrier-protein] C-acyltransferase (decarboxylating) (EC 2.3.1.0), encoded by kb|g.261695.CDS.1785 and unknown gene.
- H+ + 11-methyl-3-oxo-dodecanoyl-ACP + NADPH <-> 11-methyl-3-hydroxy-dodecanoyl-ACP + NADP in the cytosol_0. 11-methyl-3-oxo-dodecanoyl-ACP:NADP+ oxidoreductase (EC 1.1.1.0), encoded by kb|g.261695.CDS.1681 or kb|g.261695.CDS.1618 or kb|g.261695.CDS.390 or kb|g.261695.CDS.482 or kb|g.261695.CDS.1028.
- Ubiquinone-8 + L-Lactate -> Ubiquinol-8 + Pyruvate in the cytosol_0. L-Lactate dehydrogenase (ubiquinone) (EC 1.1.2.3), encoded by kb|g.261695.CDS.537.
- H+ + CO2 + Reducedferredoxin + Acetyl-CoA <-> Oxidizedferredoxin + Pyruvate + CoA in the cytosol_0. rxn05938 (EC 1.2.7.1), encoded by kb|g.261695.CDS.7 or kb|g.261695.CDS.22.
- H+ + NADP + Reducedferredoxin <-> Oxidizedferredoxin + NADPH in the cytosol_0. Ferredoxin:NADP+ oxidoreductase (EC 1.18.1.2), encoded by kb|g.261695.CDS.1770 or kb|g.261695.CDS.532 or kb|g.261695.CDS.1756.
- H+ + Succinyl-CoA + CO2 + Reducedferredoxin <-> Oxidizedferredoxin + 2-Oxoglutarate + CoA in the cytosol_0. 2-oxoglutarate synthase (rev) (EC 1.2.7.3), encoded by kb|g.261695.CDS.1842 or kb|g.261695.CDS.1841.
- 1-isopentadecanoyl-sn-glycerol 3-phosphate + fa3coa -> 1,2-diisopentadecanoyl-sn-glycerol 3-phosphate + CoA in the cytosol_0. isopentadecanoyl-1-acylglycerol-3-phosphate O-acyltransferase (EC 2.3.1.51), encoded by kb|g.261695.CDS.301 or kb|g.261695.CDS.359 or kb|g.261695.CDS.1929.
- 1,2-diisopentadecanoyl-sn-glycerol 3-phosphate + CTP <-> PPi + CDP-1,2-diisopentadecanoylglycerol in the cytosol_0. isopentadecanoyl-phosphatidate cytidylyltransferase (EC 2.7.7.41), encoded by kb|g.261695.CDS.397.
- Glycerol-3-phosphate + CDP-1,2-diisopentadecanoylglycerol <-> Diisopentadecanoylphosphatidylglycerophosphate + CMP in the cytosol_0. isopentadecanoyl-CDPdiacylglycerol:sn-glycerol-3-phosphate 3-phosphatidyltransferase (EC 2.7.8.5), encoded by kb|g.261695.CDS.1649 or kb|g.261695.CDS.1363 or kb|g.261695.CDS.1899.
- H+ + NADH + 4-methyl-trans-pent-2-enoyl-ACP -> NAD + 4-methyl-pentanoyl-ACP in the cytosol_0. 4-methyl-trans-pent-2-enoyl-ACP:NAD+ oxidoreductase (A-specific) (EC 1.3.1.0), encoded by kb|g.261695.CDS.1619.
- H+ + Malonyl-acyl-carrierprotein- + 4-methyl-pentanoyl-ACP -> 6-methyl-3-oxo-heptanoyl-ACP + ACP + CO2 in the cytosol_0. 4-methyl-pentanoyl-ACP:malonyl-[acyl-carrier-protein] C-acyltransferase (decarboxylating) (EC 2.3.1.0), encoded by kb|g.261695.CDS.1785 and unknown gene.
- 6-methyl-3-oxo-heptanoyl-ACP + H+ + NADPH <-> NADP + 6-methyl-3-hydroxy-heptanoyl-ACP in the cytosol_0. 6-methyl-3-oxo-heptanoyl-ACP:NADP+ oxidoreductase (EC 1.1.1.0), encoded by kb|g.261695.CDS.1681 or kb|g.261695.CDS.1618 or kb|g.261695.CDS.390 or kb|g.261695.CDS.482 or kb|g.261695.CDS.1028.
- H+ + 6-methyl-trans-hept-2-enoyl-ACP + NADH -> NAD + 6-methyl-heptanoyl-ACP in the cytosol_0. 6-methyl-trans-hept-2-enoyl-ACP:NAD+ oxidoreductase (A-specific) (EC 1.3.1.0), encoded by kb|g.261695.CDS.1619.
- H+ + Malonyl-acyl-carrierprotein- + 6-methyl-heptanoyl-ACP -> 8-methyl-3-oxo-nonanoyl-ACP + ACP + CO2 in the cytosol_0. 6-methyl-heptanoyl-ACP:malonyl-[acyl-carrier-protein] C-acyltransferase (decarboxylating) (EC 2.3.1.0), encoded by kb|g.261695.CDS.1785 and unknown gene.
- 8-methyl-3-oxo-nonanoyl-ACP + H+ + NADPH <-> 8-methyl-3-hydroxy-nonanoyl-ACP + NADP in the cytosol_0. 8-methyl-3-oxo-nonanoyl-ACP:NADP+ oxidoreductase (EC 1.1.1.0), encoded by kb|g.261695.CDS.1681 or kb|g.261695.CDS.1618 or kb|g.261695.CDS.390 or kb|g.261695.CDS.482 or kb|g.261695.CDS.1028.
- 8-methyl-trans-dec-2-enoyl-ACP + H+ + NADH -> 8-methyl-decanoyl-ACP + NAD in the cytosol_0. 8-methyl-trans-dec-2-enoyl-ACP:NAD+ oxidoreductase (A-specific) (EC 1.3.1.0), encoded by kb|g.261695.CDS.1619.
- 8-methyl-decanoyl-ACP + H+ + Malonyl-acyl-carrierprotein- -> ACP + CO2 + 10-methyl-3-oxo-dodecanoyl-ACP in the cytosol_0. 8-methyl-decanoyl-ACP:malonyl-[acyl-carrier-protein] C-acyltransferase (decarboxylating) (EC 2.3.1.0), encoded by kb|g.261695.CDS.1785 and unknown gene.
- H+ + 10-methyl-3-oxo-dodecanoyl-ACP + NADPH <-> 10-methyl-3-hydroxy-dodecanoyl-ACP + NADP in the cytosol_0. 10-methyl-3-oxo-dodecanoyl-ACP:NADP+ oxidoreductase (EC 1.1.1.0), encoded by kb|g.261695.CDS.1681 or kb|g.261695.CDS.1618 or kb|g.261695.CDS.390 or kb|g.261695.CDS.482 or kb|g.261695.CDS.1028.
- GMP + dATP <-> dADP + GDP in the cytosol_0. guanylate kinase (GMP:dATP) (EC 2.7.4.8), encoded by kb|g.261695.CDS.788.
- ATP + D-Fructose <-> D-fructose-6-phosphate + ADP in the cytosol_0. ATP:D-fructose 6-phosphotransferase (EC 2.7.1.1), encoded by kb|g.261695.CDS.796.
- Palmitoyllipoteichoic acid (n=24), linked, unsubstituted + 24 UDP-N-acetylglucosamine <-> 24 UDP + Palmitoyllipoteichoic acid (n=24), linked, N-acetyl-D-glucosamine in the cytosol_0. palmitoyl-lipoteichoic acid synthesis (n=24), linked, N-acetylglucosamine substituted (EC 2.7.8.-), encoded by kb|g.261695.CDS.480 or kb|g.261695.CDS.819 or kb|g.261695.CDS.1029.
- Hexadecenoyl-ACP + 1-hexadec-9-enoyl-sn-glycerol 3-phosphate -> ACP + 1,2-dihexadec-9-enoyl-sn-glycerol 3-phosphate in the cytosol_0. 1-hexadec-7-enoyl-sn-glycerol 3-phosphate O-acyltransferase (n-C16:1) (EC 2.3.1.51), encoded by kb|g.261695.CDS.301 or kb|g.261695.CDS.359 or kb|g.261695.CDS.1929.
- 1,2-dihexadec-9-enoyl-sn-glycerol 3-phosphate + CTP <-> PPi + CDP-1,2-dihexadec-9-enoylglycerol in the cytosol_0. CDP-diacylglycerol synthetase (n-C16:1) (EC 2.7.7.41), encoded by kb|g.261695.CDS.397.
- Glycerol-3-phosphate + CDP-1,2-dihexadec-9-enoylglycerol <-> Phosphatidylglycerophosphate dihexadec-9-enoyl + CMP in the cytosol_0. Phosphatidylglycerol synthase (n-C16:1) (EC 2.7.8.5), encoded by kb|g.261695.CDS.1649 or kb|g.261695.CDS.1363 or kb|g.261695.CDS.1899.
- H+ + AMP + Triphosphate <-> PPi + ADP in the cytosol_0. adenylate kinase (Inorganic triphosphate) (EC 2.7.4.3), encoded by kb|g.261695.CDS.609.
- Isotetradecanoyllipoteichoic acid (n=24), linked, unsubstituted + 24 UDP-N-acetylglucosamine <-> 24 UDP + Isotetradecanoyllipoteichoic acid (n=24), linked, N-acetyl-D-glucosamine in the cytosol_0. isotetradecanoyl-lipoteichoic acid synthesis (n=24), linked, N-acetylglucosamine substituted (EC 2.7.8.-), encoded by kb|g.261695.CDS.480 or kb|g.261695.CDS.819 or kb|g.261695.CDS.1029.
- Inositol 1-phosphate <-> D-glucose-6-phosphate in the cytosol_0. 1L-myo-Inositol-1-phosphate lyase (isomerizing) (EC 5.5.1.4), encoded by kb|g.261695.CDS.363.
- H+ + NADH + 5-methyl-trans-hex-2-enoyl-ACP -> 5-methyl-hexanoyl-ACP + NAD in the cytosol_0. 5-methyl-trans-hex-2-enoyl-ACP:NAD+ oxidoreductase (A-specific) (EC 1.3.1.0), encoded by kb|g.261695.CDS.1619.
- H+ + 5-methyl-hexanoyl-ACP + Malonyl-acyl-carrierprotein- -> ACP + CO2 + 7-methyl-3-oxo-octanoyl-ACP in the cytosol_0. 5-methyl-hexanoyl-ACP:malonyl-[acyl-carrier-protein] C-acyltransferase (decarboxylating) (EC 2.3.1.0), encoded by kb|g.261695.CDS.1785 and unknown gene.
- H+ + 7-methyl-3-oxo-octanoyl-ACP + NADPH <-> NADP + 7-methyl-3-hydroxy-octanoyl-ACP in the cytosol_0. 7-methyl-3-oxo-octanoyl-ACP:NADP+ oxidoreductase (EC 1.1.1.0), encoded by kb|g.261695.CDS.1681 or kb|g.261695.CDS.1618 or kb|g.261695.CDS.390 or kb|g.261695.CDS.482 or kb|g.261695.CDS.1028.
- Octadecanoyl-ACP + 1-octadecanoyl-sn-glycerol 3-phosphate -> ACP + 1,2-dioctadecanoyl-sn-glycerol 3-phosphate in the cytosol_0. 1-octadecanoyl-sn-glycerol 3-phosphate O-acyltransferase (n-C18:0) (EC 2.3.1.51), encoded by kb|g.261695.CDS.301 or kb|g.261695.CDS.359 or kb|g.261695.CDS.1929.
- 1,2-dioctadecanoyl-sn-glycerol 3-phosphate + CTP <-> CDP-1,2-dioctadecanoylglycerol + PPi in the cytosol_0. CDP-diacylglycerol synthetase (n-C18:0) (EC 2.7.7.41), encoded by kb|g.261695.CDS.397.
- CDP-1,2-dioctadecanoylglycerol + Glycerol-3-phosphate <-> Phosphatidylglycerophosphate dioctadecanoyl + CMP in the cytosol_0. Phosphatidylglycerol synthase (n-C18:0) (EC 2.7.8.5), encoded by kb|g.261695.CDS.1649 or kb|g.261695.CDS.1363 or kb|g.261695.CDS.1899.
- Isoheptadecanoyllipoteichoic acid (n=24), linked, unsubstituted + 24 UDP-N-acetylglucosamine <-> Isoheptadecanoyllipoteichoic acid (n=24), linked, N-acetyl-D-glucosamine + 24 UDP in the cytosol_0. isoheptadecanoyl-lipoteichoic acid synthesis (n=24), linked, N-acetylglucosamine substituted (EC 2.7.8.-), encoded by kb|g.261695.CDS.480 or kb|g.261695.CDS.819 or kb|g.261695.CDS.1029.
- H+ + NADH + 11-methyl-trans-dodec-2-enoyl-ACP -> NAD + 11-methyl-dodecanoyl-ACP in the cytosol_0. 11-methyl-trans-dodec-2-enoyl-ACP:NAD+ oxidoreductase (A-specific) (EC 1.3.1.0), encoded by kb|g.261695.CDS.1619.
- H+ + Malonyl-acyl-carrierprotein- + 11-methyl-dodecanoyl-ACP -> 13-methyl-3-oxo-tetra-decanoyl-ACP + ACP + CO2 in the cytosol_0. 11-methyl-dodecanoyl-ACP:malonyl-[acyl-carrier-protein] C-acyltransferase (decarboxylating) (EC 2.3.1.0), encoded by kb|g.261695.CDS.1785 and unknown gene.
- 13-methyl-3-oxo-tetra-decanoyl-ACP + H+ + NADPH <-> NADP + 13-methyl-3-hydroxy-tetra-decanoyl-ACP in the cytosol_0. 13-methyl-3-oxo-tetra-decanoyl-ACP:NADP+ oxidoreductase (EC 1.1.1.0), encoded by kb|g.261695.CDS.1681 or kb|g.261695.CDS.1618 or kb|g.261695.CDS.390 or kb|g.261695.CDS.482 or kb|g.261695.CDS.1028.
- ATP + NH3 + Undecaprenyl-diphospho-N-acetylmuramoyl-(N-acetylglucosamine)-L-alanyl-D-glutamyl-L-lysyl-D-alanyl-D-alanine -> H+ + Phosphate + Undecaprenyl-diphospho-N-acetylmuramoyl-(N-acetylglucosamine)-L-alanyl-D-glutaminyl-L-lysyl-D-alanyl-D-alanine + ADP in the cytosol_0. Undecaprenyl-diphospho-N-acetylmuramoyl-(N-acetylglucosamine)- (EC 6.3.1.2), encoded by kb|g.261695.CDS.305 or kb|g.261695.CDS.1925.
- H2O + NAD + Aminoacetaldehyde -> 2 H+ + NADH + Glycine in the cytosol_0. aldehyde dehydrogenase (aminoacetaldehyde, NAD), encoded by kb|g.261695.CDS.546 or kb|g.261695.CDS.1061.
- gly-pro-L + H2O -> H+ + L-Proline + Glycine in the cytosol_0. aminopeptidase, encoded by (kb|g.261695.CDS.977 or kb|g.261695.CDS.84) or kb|g.261695.CDS.610 or (kb|g.261695.CDS.1274 or kb|g.261695.CDS.755).
- H2O + Ala-Leu -> L-Leucine + L-Alanine in the cytosol_0. aminopeptidase (EC 3.4.13.18), encoded by (kb|g.261695.CDS.977 or kb|g.261695.CDS.84) or kb|g.261695.CDS.610 or (kb|g.261695.CDS.1274 or kb|g.261695.CDS.755).
- 8-methyl-trans-non-2-enoyl-ACP + H+ + NADH -> 8-methyl-nonanoyl-ACP + NAD in the cytosol_0. 8-methyl-trans-non-2-enoyl-ACP:NAD+ oxidoreductase (A-specific) (EC 1.3.1.0), encoded by kb|g.261695.CDS.1619.
- 8-methyl-nonanoyl-ACP + H+ + Malonyl-acyl-carrierprotein- -> ACP + 10-methyl-3-oxo-undecanoyl-ACP + CO2 in the cytosol_0. 8-methyl-nonanoyl-ACP:malonyl-[acyl-carrier-protein] C-acyltransferase (decarboxylating) (EC 2.3.1.0), encoded by kb|g.261695.CDS.1785 and unknown gene.
- H+ + 10-methyl-3-oxo-undecanoyl-ACP + NADPH <-> NADP + 10-methyl-3-hydroxy-undecanoyl-ACP in the cytosol_0. 10-methyl-3-oxo-undecanoyl-ACP:NADP+ oxidoreductase (EC 1.1.1.0), encoded by kb|g.261695.CDS.1681 or kb|g.261695.CDS.1618 or kb|g.261695.CDS.390 or kb|g.261695.CDS.482 or kb|g.261695.CDS.1028.
- 14-methyl-trans-hexa-dec-2-enoyl-ACP + H+ + NADH -> 14-methyl-hexa-decanoyl-ACP + NAD in the cytosol_0. 14-methyl-trans-hexa-dec-2-enoyl-ACP:NAD+ oxidoreductase (A-specific) (EC 1.3.1.0), encoded by kb|g.261695.CDS.1619.
- Tetradecenoyl-ACP + 1-tetradec-7-enoyl-sn-glycerol 3-phosphate -> ACP + 1,2-ditetradec-7-enoyl-sn-glycerol 3-phosphate in the cytosol_0. 1-tetradec-7-enoyl-sn-glycerol 3-phosphate O-acyltransferase (n-C14:1) (EC 2.3.1.51), encoded by kb|g.261695.CDS.301 or kb|g.261695.CDS.359 or kb|g.261695.CDS.1929.
- 1,2-ditetradec-7-enoyl-sn-glycerol 3-phosphate + CTP <-> PPi + CDP-1,2-ditetradec-7-enoylglycerol in the cytosol_0. CDP-diacylglycerol synthetase (n-C14:1) (EC 2.7.7.41), encoded by kb|g.261695.CDS.397.
- Glycerol-3-phosphate + CDP-1,2-ditetradec-7-enoylglycerol <-> Phosphatidylglycerophosphate ditetradec-7-enoyl + CMP in the cytosol_0. Phosphatidylglycerol synthase (n-C14:1) (EC 2.7.8.5), encoded by kb|g.261695.CDS.1649 or kb|g.261695.CDS.1363 or kb|g.261695.CDS.1899.
- H+ + Malonyl-acyl-carrierprotein- + isobutyryl-ACP -> ACP + CO2 + 4-methyl-3-oxo-pentanoyl-ACP in the cytosol_0. 2-methylpropionyl-ACP:malonyl-[acyl-carrier-protein] C-acyltransferase (decarboxylating) (EC 2.3.1.0), encoded by kb|g.261695.CDS.1785 and unknown gene.
- H+ + 4-methyl-3-oxo-pentanoyl-ACP + NADPH <-> NADP + 4-methyl-3-hydroxy-pentanoyl-ACP in the cytosol_0. 4-methyl-3-oxo-pentanoyl-ACP:NADP+ oxidoreductase (EC 1.1.1.0), encoded by kb|g.261695.CDS.1681 or kb|g.261695.CDS.1618 or kb|g.261695.CDS.390 or kb|g.261695.CDS.482 or kb|g.261695.CDS.1028.
- Anteisopentadecanoyllipoteichoic acid (n=24), linked, unsubstituted + 24 UDP-N-acetylglucosamine <-> 24 UDP + Anteisopentadecanoyllipoteichoic acid (n=24), linked, N-acetyl-D-glucosamine in the cytosol_0. anteisopentadecanoyl-lipoteichoic acid synthesis (n=24), linked, N-acetylglucosamine substituted (EC 2.7.8.-), encoded by kb|g.261695.CDS.480 or kb|g.261695.CDS.819 or kb|g.261695.CDS.1029.
- 1-isotetradecanoyl-sn-glycerol 3-phosphate + fa1coa -> CoA + 1,2-diisotetradecanoyl-sn-glycerol 3-phosphate in the cytosol_0. isotetradecanoyl-1-acylglycerol-3-phosphate O-acyltransferase (EC 2.3.1.51), encoded by kb|g.261695.CDS.301 or kb|g.261695.CDS.359 or kb|g.261695.CDS.1929.
- 1,2-diisotetradecanoyl-sn-glycerol 3-phosphate + CTP <-> CDP-1,2-diisotetradecanoylglycerol + PPi in the cytosol_0. isotetradecanoyl-phosphatidate cytidylyltransferase (EC 2.7.7.41), encoded by kb|g.261695.CDS.397.
- Glycerol-3-phosphate + CDP-1,2-diisotetradecanoylglycerol <-> Diisotetradecanoylphosphatidylglycerophosphate + CMP in the cytosol_0. isotetradecanoyl-CDPdiacylglycerol:sn-glycerol-3-phosphate 3-phosphatidyltransferase (EC 2.7.8.5), encoded by kb|g.261695.CDS.1649 or kb|g.261695.CDS.1363 or kb|g.261695.CDS.1899.
- 14-methyl-trans-pentadec-2-enoyl-ACP + H+ + NADH -> 14-methyl-pentadecanoyl-ACP + NAD in the cytosol_0. 14-methyl-trans-pentadec-2-enoyl-ACP:NAD+ oxidoreductase (A-specific) (EC 1.3.1.0), encoded by kb|g.261695.CDS.1619.
- 1-tetradecanoyl-sn-glycerol 3-phosphate + Myristoyl-ACP -> 1,2-ditetradecanoyl-sn-glycerol 3-phosphate + ACP in the cytosol_0. 1-tetradecanoyl-sn-glycerol 3-phosphate O-acyltransferase (n-C14:0) (EC 2.3.1.51), encoded by kb|g.261695.CDS.301 or kb|g.261695.CDS.359 or kb|g.261695.CDS.1929.
- H+ + isovaleryl-ACP + Malonyl-acyl-carrierprotein- -> 5-methyl-3-oxo-hexanoyl-ACP + ACP + CO2 in the cytosol_0. 3-methylbutanoyl-ACP:malonyl-[acyl-carrier-protein] C-acyltransferase (decarboxylating) (EC 2.3.1.0), encoded by kb|g.261695.CDS.1785 and unknown gene.
- 5-methyl-3-oxo-hexanoyl-ACP + H+ + NADPH <-> NADP + 5-methyl-3-hydroxy-hexanoyl-ACP in the cytosol_0. 5-methyl-3-oxo-hexanoyl-ACP:NADP+ oxidoreductase (EC 1.1.1.0), encoded by kb|g.261695.CDS.1681 or kb|g.261695.CDS.1618 or kb|g.261695.CDS.390 or kb|g.261695.CDS.482 or kb|g.261695.CDS.1028.
- 1-octadecanoyl-sn-glycerol 3-phosphate + strcoa -> 1,2-dioctadecanoyl-sn-glycerol 3-phosphate + CoA in the cytosol_0. stearoyl-1-acylglycerol-3-phosphate O-acyltransferase (EC 2.3.1.51), encoded by kb|g.261695.CDS.301 or kb|g.261695.CDS.359 or kb|g.261695.CDS.1929.
- Isopentadecanoyllipoteichoic acid (n=24), linked, unsubstituted + 24 UDP-N-acetylglucosamine <-> Isopentadecanoyllipoteichoic acid (n=24), linked, N-acetyl-D-glucosamine + 24 UDP in the cytosol_0. isopentadecanoyl-lipoteichoic acid synthesis (n=24), linked, N-acetylglucosamine substituted (EC 2.7.8.-), encoded by kb|g.261695.CDS.480 or kb|g.261695.CDS.819 or kb|g.261695.CDS.1029.
- 4 H+ + 4 Cytochrome c2+ + O2 <-> 2 H2O + 4 Cytochrome c3+ in the cytosol_0. Ferrocytochrome-c:oxygen oxidoreductase (EC 1.9.3.1), encoded by kb|g.261695.CDS.1262 or (kb|g.261695.CDS.1261 or kb|g.261695.CDS.1805) or kb|g.261695.CDS.1254.
- Succinylbenzoyl-CoA -> 1-4-Dihydroxy-2-naphthoate + CoA in the cytosol_0. O-Succinylbenzoyl-CoA 1,4-dihydroxy-2-naphthoate-lyase (EC 4.1.3.36), encoded by kb|g.261695.CDS.1347.
- H2O + 5-Hydroxyisourate -> CO2 + (R)-Allantoin in the cytosol_0. rxn04132, encoded by unknown gene.
- H2O + 5-Hydroxyisourate -> Allantoin + CO2 in the cytosol_0. rxn04133, encoded by unknown gene.
- H+ <-> H_b in the extracellular_0. EX H, no gene assigned.
- Fumarate + Menaquinol 8 <-> Succinate + Menaquinone 8 in the cytosol_0. fumarate reductase (EC 1.3.99.1), encoded by (kb|g.261695.CDS.1883 and kb|g.261695.CDS.1882) or kb|g.261695.CDS.1882.
- Fumarate + 2-Demethylmenaquinol 8 <-> Succinate + 2-Demethylmenaquinone 8 in the cytosol_0. fumarate reductase (EC 1.3.99.1), encoded by (kb|g.261695.CDS.1883 and kb|g.261695.CDS.1882) or kb|g.261695.CDS.1882.
- H+ + NADH + 2-Demethylmenaquinone 8 -> NAD + 2-Demethylmenaquinol 8 in the cytosol_0. NADH dehydrogenase (demethylmenaquinone-8 & 0 protons) (EC 1.6.5.3), encoded by kb|g.261695.CDS.308 or kb|g.261695.CDS.156.
- H+ + NADH + Menaquinone 8 -> NAD + Menaquinol 8 in the cytosol_0. NADH dehydrogenase (menaquinone-8 & 0 protons) (EC 1.6.5.3), encoded by kb|g.261695.CDS.308 or kb|g.261695.CDS.156.
- L-Lactate + Menaquinone 8 -> Pyruvate + Menaquinol 8 in the cytosol_0. L-Lactate dehydrogenase (menaquinone) (EC 1.1.2.3), encoded by kb|g.261695.CDS.537.
- S-Dihydroorotate + Menaquinone 8 -> Orotate + Menaquinol 8 in the cytosol_0. dihydroorotic acid (menaquinone-8) (EC 1.3.3.1), encoded by kb|g.261695.CDS.785 and kb|g.261695.CDS.786.
- H2S2O3 + trdrd + O-Acetyl-L-serine -> trdox + L-Cysteine + Sulfite + Acetate in the cytosol_0. cysteine synthase (Thiosulfate) (EC 2.5.1.47), encoded by kb|g.261695.CDS.43 or kb|g.261695.CDS.198 or kb|g.261695.CDS.1145 or kb|g.261695.CDS.458.
- trdox + H2O + Peptide-L-methionine <-> Peptide-L-methionine (R)-S-oxide + trdrd in the cytosol_0. peptide-methionine:thioredoxin-disulfide S-oxidoreductase (EC 1.8.4.12), encoded by kb|g.261695.CDS.1286 or kb|g.261695.CDS.255 or kb|g.261695.CDS.1518.
- trdrd + H2O2 -> trdox + 2 H2O in the cytosol_0. hydrogen peroxide reductase (thioredoxin) (EC 1.11.1.-), encoded by kb|g.261695.CDS.1477.